Organism: Bos taurus
Category: Metabolic

## Reactions and transport
1. NADH + Dihydroxyacetone phosphate + Hydrogen Ion => NAD + Glycerol 3-phosphate; catalysed by Glycerol-3-phosphate dehydrogenase [NAD(+)], cytoplasmic (GPD1)
2. Eicosadienoyl-CoA + Glycerol 3-phosphate => Coenzyme A + LPA(20:2(11Z,14Z)/0:0); catalysed by Dihydroxyacetone phosphate acyltransferase (GNPAT)
3. Transport: LPA(20:2(11Z,14Z)/0:0) [Mitochondrial Outer Membrane] => LPA(20:2(11Z,14Z)/0:0) [Endoplasmic Reticulum Membrane]
4. Dihomo-gamma-Linolenoyl-CoA + LPA(20:2(11Z,14Z)/0:0) => Coenzyme A + PA(20:2(11Z,14Z)/20:3(8Z,11Z,14Z)); catalysed by 1-acyl-sn-glycerol-3-phosphate acyltransferase alpha (AGPAT1)
5. Water + PA(20:2(11Z,14Z)/20:3(8Z,11Z,14Z)) => DG(20:2(11Z,14Z)/20:3(8Z,11Z,14Z)/0:0) + Phosphate; catalysed by Lipin 1 (LPIN1)
6. Osbondoyl-CoA + DG(20:2(11Z,14Z)/20:3(8Z,11Z,14Z)/0:0) => Coenzyme A + TG(20:2(11Z,14Z)/20:3(8Z,11Z,14Z)/22:5(4Z,7Z,10Z,13Z,16Z)); catalysed by Diacylglycerol O-acyltransferase 1 (DGAT1)

## Linked pathways
Glycolysis via Dihydroxyacetone phosphate

## Proteins
Glycerol-3-phosphate dehydrogenase [NAD(+)], cytoplasmic (GPD1, Q5EA88); Dihydroxyacetone phosphate acyltransferase (GNPAT, A4IF87); Lipin 1 (LPIN1, E1BPE8); Diacylglycerol O-acyltransferase 1 (DGAT1, Q8MK44); 1-acyl-sn-glycerol-3-phosphate acyltransferase alpha (AGPAT1, Q95JH2)

## Metabolites
Coenzyme A; DG(20:2(11Z,14Z)/20:3(8Z,11Z,14Z)/0:0); Dihomo-gamma-Linolenoyl-CoA; Dihydroxyacetone phosphate; Eicosadienoyl-CoA; Glycerol 3-phosphate; Hydrogen Ion; LPA(20:2(11Z,14Z)/0:0); NAD; NADH; Osbondoyl-CoA; PA(20:2(11Z,14Z)/20:3(8Z,11Z,14Z)); Phosphate; TG(20:2(11Z,14Z)/20:3(8Z,11Z,14Z)/22:5(4Z,7Z,10Z,13Z,16Z)); Water

## Summary
A triglyceride (TG, triacylglycerol, TAG, or triacylglyceride) is an ester derived from glycerol and three fatty acids. Triglycerides are the main constituents of body fat in humans and other animals, as well as vegetable fat. They are also present in the blood to enable the bidirectional transference of adipose fat and blood glucose from the liver, and are a major component of human skin oils (Wikipedia). De novo biosynthesis of triglycerides is also known as the phosphatidic acid pathway, and it is mainly associated with the liver and adipose tissue. All membrane-localized enzymes are coloured dark green in the image. First, dihydroxyacetone phosphate (or glycerone phosphate) from glycolysis is used by the cytosolic enzyme glycerol-3-phosphate dehydrogenase [NAD(+)] to synthesize sn-glycerol 3-phosphate. Second, the mitochondrial outer membrane enzyme glycerol-3-phosphate acyltransferase esterifies an acyl-group to the sn-1 position of sn-glycerol 3-phosphate to form 1-acyl-sn-glycerol 3-phosphate (lysophosphatidic acid or LPA). The next three steps are localized to the endoplasmic reticulum membrane. The enzyme 1-acyl-sn-glycerol-3-phosphate acyltransferase converts LPA into phosphatidic acid (1,2-diacyl-sn-glycerol 3-phosphate) by esterifying an acyl-group to the sn-2 position of the glycerol backbone. Next, magnesium-dependent phosphatidate phosphatase catalyzes the conversion of phosphatidic acid into diacylglycerol. Last, the enzyme diacylglycerol O-acyltransferase synthesizes triacylglycerol from diacylglycerol and a fatty acyl-CoA.

Pathway: De Novo Triacylglycerol Biosynthesis TG(20:2(11Z,14Z)/20:3(8Z,11Z,14Z)/22:5(4Z,7Z,10Z,13Z,16Z)) (SMP0076508, PW077524)